# Arginine biosynthesis - Chryseobacterium sp. 3008163
KEGG pathway chrs00220
Organism: Chryseobacterium sp. 3008163 (Prokaryotes > Bacteria > Bacteroidota > Chryseobacterium)
Projected from a reference pathway through KEGG orthologs, so not all of it need apply to this organism.
Only part of this genome's gene assignments is listed here.
Class: Metabolism > Amino acid metabolism

[Arginine biosynthesis, glutamate => acetylcitrulline => arginine (module M00845, partly present)]
Step 1: L-Glutamate => N-Acetyl-L-glutamate. Reaction R00259.
Step 2: N-Acetyl-L-glutamate => N-Acetyl-L-glutamate 5-phosphate. Reaction R02649.
Step 3: N-Acetyl-L-glutamate 5-phosphate => N-Acetyl-L-glutamate 5-semialdehyde. N-Acetyl-L-glutamate 5-semialdehyde + Orthophosphate + NADP+ <=> N-Acetyl-L-glutamate 5-phosphate + NADPH + H+ (R03443, EC 1.2.1.38). Catalysed by N-acetyl-gamma-glutamyl-phosphate reductase: EAG08_02215.
Step 4: N-Acetyl-L-glutamate 5-semialdehyde => N-Acetylornithine. N-Acetylornithine + 2-Oxoglutarate <=> N-Acetyl-L-glutamate 5-semialdehyde + L-Glutamate (R02283, EC 2.6.1.11). Catalysed by acetylornithine/N-succinyldiaminopimelate aminotransferase: EAG08_15170.
Step 5: N-Acetylornithine + Carbamoyl phosphate => N-Acetyl-L-citrulline. Reaction R07245.
Step 6: N-Acetyl-L-citrulline => L-Citrulline. N-Acetyl-L-citrulline + H2O <=> Acetate + L-Citrulline (R09107, EC 3.5.1.16). Catalysed by acetylornithine deacetylase: EAG08_02195.
Step 7: L-Citrulline + L-Aspartate => N-(L-Arginino)succinate. ATP + L-Citrulline + L-Aspartate <=> AMP + Diphosphate + N-(L-Arginino)succinate (R01954, EC 6.3.4.5). Catalysed by argininosuccinate synthase: argG (EAG08_02225).
Step 8: N-(L-Arginino)succinate => L-Arginine + Fumarate. N-(L-Arginino)succinate <=> Fumarate + L-Arginine (R01086, EC 4.3.2.1). Catalysed by argininosuccinate lyase: argH (EAG08_02190).

[Ornithine-ammonia cycle (module M00978, partly present)]
Step 1: Ammonia => L-Glutamine. ATP + L-Glutamate + Ammonia <=> ADP + Orthophosphate + L-Glutamine (R00253, EC 6.3.1.2). Catalysed by glutamine synthetase: EAG08_10230.
Step 2: L-Glutamine => Carbamoyl phosphate. 2 ATP + L-Glutamine + HCO3- + H2O <=> 2 ADP + Orthophosphate + L-Glutamate + Carbamoyl phosphate (R00575, EC 6.3.5.5). Catalysed by carbamoyl-phosphate synthase large subunit: EAG08_02165; carbamoyl-phosphate synthase small subunit: EAG08_02170.
Step 3: Carbamoyl phosphate => L-Citrulline. Reaction R01398.
Step 4: L-Citrulline => N-(L-Arginino)succinate. Reaction R01954 (argG), as in step 7 of module M00845.
Step 5: N-(L-Arginino)succinate => L-Arginine. Reaction R01086 (argH), as in step 8 of module M00845.
Step 6: L-Arginine => CO2 + Ammonia. Reaction R13308.

[Further reactions]
- N-Acetylornithine => L-Ornithine. N-Acetylornithine + H2O <=> Acetate + L-Ornithine (R00669, EC 3.5.1.16). Catalysed by acetylornithine deacetylase: EAG08_02195.
- L-Glutamate <=> Ammonia. L-Glutamate + NADP+ + H2O <=> 2-Oxoglutarate + Ammonia + NADPH + H+ (R00248, EC 1.4.1.4). Catalysed by glutamate dehydrogenase (NADP+): EAG08_10485.
- L-Glutamine => Ammonia. L-Glutamine + H2O <=> L-Glutamate + Ammonia (R00256, EC 6.3.5.5). Catalysed by carbamoyl-phosphate synthase large subunit: EAG08_02165; carbamoyl-phosphate synthase small subunit: EAG08_02170.
- 2-Oxoglutarate => L-Glutamate. L-Aspartate + 2-Oxoglutarate <=> Oxaloacetate + L-Glutamate (R00355, EC 2.6.1.1). Catalysed by aspartate aminotransferase: EAG08_14920, EAG08_19975, EAG08_20455.
